One subsystem of Path2Models BMID000000141809, a genome-scale metabolic model of Pseudoalteromonas haloplanktis (strain TAC 125): 1 reaction and 2 genes.
The model assigns no subsystems; reactions are grouped by the KEGG pathway of their KEGG reaction, so a group may be only a fragment of its pathway. Arrows are two-way because the pipeline did not curate directions.

1. R05506, EC 2.3.1.-, 2.3.1.16
   CoA + 3-oxo-3-phenylpropionyl-CoA <=> acetyl-CoA(4-) + benzoyl-CoA  (intracellular)
   Genes: PSHAa0010 or PSHAa0966
   KEGG R05506

Genes: PSHAa0010, PSHAa0966

Subsystem: Ethylbenzene degradation